SRR9205770.asm1 (Gibbons-Lab/2021_microbiome_course_data): Inositol phosphate metabolism
Organism: an organism or community that the file does not name
3 reactions and 4 genes.
The model file names no subsystems; reactions are grouped by the subsystem or pathway that their identifiers have in BiGG, VMH, KEGG or MetaCyc, so a group may be only a fragment of its pathway.

1. Myo Inositol 1 phosphate synthase, EC 5.5.1.4
   D-Glucose 6-phosphate → 1D-myo-Inositol 1-phosphate  (cytosol)
   Genes: k141_41_108 or k141_82_22

2. 1D-myo-inositol-3-phosphate lyase (isomerizing), EC 5.5.1.4
   D-Glucose 6-phosphate ⇌ 1D-myo-Inositol 3-phosphate  (cytosol)
   Genes: k141_82_22

3. 1D-myo-Inositol 3-phosphate phosphohydrolase, EC 3.1.3.25
   H2O + 1D-myo-Inositol 3-phosphate → Myo-Inositol + Phosphate  (cytosol)
   Genes: k141_41_67 or k141_44_51

Genes: k141_41_108, k141_82_22, k141_41_67, k141_44_51